One subsystem of AGORA2 Helicobacter pylori R037c, a genome-scale metabolic model of Helicobacter pylori R037c, version 2.01: 3 reactions and 2 genes.
Reactions are grouped by the subsystem they have in other AGORA2 strains.

reaction | equation | compartment | EC | gene rule | PMID
alpha,beta-Dihydroxyethyl-TPP:formaldehyde glycolaldehydetransferase | alpha,beta-Dihydroxyethyl-ThDP + formaldehyde <=> glycerone + H+ + Thiamine diphosphate | cytoplasm | - | WP_001913641.1 | -
D-Xylulose-5-phosphate:formaldehyde glycolaldehydetransferase | formaldehyde + D-xylulose 5-phosphate(2-) <=> glycerone + Glyceraldehyde 3-phosphate | cytoplasm | - | WP_001913641.1 | -
5,10-Methylenetetrahydromethanopterin: NADP+ Oxidoreductase | 5,10-Methylenetetrahydromethanopterin + NADP+ <=> 5,10-Methenyl-5,6,7,8-tetrahydromethanopterin + NADPH | cytoplasm | - | WP_001169392.1 | -

Subsystem: Methane metabolism